One subsystem of Path2Models BMID000000140505, a genome-scale metabolic model of Escherichia coli (strain B / REL606): 14 reactions and 33 genes.
The model assigns no subsystems; reactions are grouped by the KEGG pathway of their KEGG reaction, so a group may be only a fragment of its pathway. Arrows are two-way because the pipeline did not curate directions.

- D-xylulose 5-phosphate(2-) ⇌ L-ribulose 5-phosphate(2-) in the intracellular. L-ribulose-5-phosphate 4-epimerase (EC 5.1.3.4), encoded by ECB_00063 or ECB_03435 or ECB_04065 or MetaCyc_GCQD_241_MONOMER or MetaCyc_GCQD_3670_MONOMER or MetaCyc_GCQD_4330_MONOMER.
- L-xylulose 5-phosphate(2-) ⇌ L-ribulose 5-phosphate(2-) in the intracellular. L-ribulose-5-phosphate 3-epimerase (EC 5.-.-.-, 5.1.3.1, 5.1.3.22), encoded by ECB_03434 or ECB_04064 or MetaCyc_GCQD_3669_MONOMER or MetaCyc_GCQD_4329_MONOMER.
- H(+) + NADPH + 2,3-diketogulonate ⇌ NADP(+) + 3-dehydro-L-gulonate in the intracellular. 3-Dehydro-L-gulonate:NADP+ 2-oxidoreductase (EC 1.1.1.130), encoded by ECB_03427.
- H(+) + 3-dehydro-L-gulonate 6-phosphate + ADP ⇌ ATP + 3-dehydro-L-gulonate in the intracellular. ATP:3-dehydro-L-gulonate 6-phosphotransferase (EC 2.7.1.53), encoded by ECB_03432 or MetaCyc_GCQD_3667_MONOMER.
- H(+) + NADH(2-) + 2,3-diketogulonate ⇌ 3-dehydro-L-gulonate + NAD(+) in the intracellular. 3-Dehydro-L-gulonate:NAD+ 2-oxidoreductase (EC 1.1.1.130), encoded by ECB_03427 or MetaCyc_GCQD_3662_MONOMER.
- H2O + UDP-D-glucose(2-) + 2 NAD(+) ⇌ 3 H(+) + 2 NADH(2-) + UDP-alpha-D-glucuronate(3-) in the intracellular. UDP-glucose:NAD+ 6-oxidoreductase (EC 1.1.1.22), encoded by ECB_01930 or MetaCyc_GCQD_2138_MONOMER.
- ascorbate + Protein N(pi)-phospho-L-histidine ⇌ Protein histidine + L-ascorbate-6-phosphate in the intracellular. R07671 (EC 2.7.1.69), encoded by ECB_00128 or ECB_04060 or ECB_04061 or ECB_04062.
- H2O + L-ascorbate-6-phosphate ⇌ H(+) + 3-dehydro-L-gulonate 6-phosphate in the intracellular. R07677 (EC 3.1.1.-), encoded by ECB_04059 or MetaCyc_GCQD_4324_MONOMER.
- H(+) + 3-dehydro-L-gulonate 6-phosphate ⇌ L-xylulose 5-phosphate(2-) + CO(2) in the intracellular. 3-dehydro-L-gulonate-6-phosphate carboxy-lyase (EC 4.1.1.85), encoded by ECB_03433 or ECB_04063 or MetaCyc_GCQD_3668_MONOMER or MetaCyc_GCQD_4328_MONOMER.
- pyruvate + 2-hydroxy-3-oxopropanoate ⇌ 2-dehydro-3-deoxy-D-glucarate(2-) in the intracellular. R03277 (EC 4.1.2.20), encoded by ECB_02991.
- H2O + 2-dehydro-3-deoxy-D-glucarate(2-) ⇌ D-glucarate in the intracellular. D-glucarate hydro-lyase (EC 4.2.1.40), encoded by ECB_02632.
- H2O + 5-dehydro-4-deoxy-D-glucarate(2-) ⇌ D-glucarate in the intracellular. D-Glucarate hydro-lyase (EC 4.2.1.40), encoded by ECB_02632 or MetaCyc_GCQD_2854_MONOMER or MetaCyc_GCQD_2853_MONOMER.
- pyruvate + 2-hydroxy-3-oxopropanoate ⇌ 5-dehydro-4-deoxy-D-glucarate(2-) in the intracellular. 5-Dehydro-4-deoxy-D-glucarate tartronate-semialdehyde-lyase (EC 4.1.2.20), encoded by ECB_02991 or MetaCyc_GCQD_3217_MONOMER.
- H2O + 5-dehydro-4-deoxy-D-glucarate(2-) ⇌ D-galactarate in the intracellular. galactarate hydro-lyase (5-dehydro-4-deoxy-D-glucarate-forming) (EC 4.2.1.42), encoded by ECB_02993 or MetaCyc_GCQD_3219_MONOMER.

Subsystem: Ascorbate and aldarate metabolism